Reactions with no subsystem in Enterococcus faecalis B4148
Subsystem of AGORA2 Enterococcus faecalis B4148, a genome-scale metabolic model of Enterococcus faecalis B4148, version 2.01. It holds 11 reactions and 10 genes.

reaction | equation | compartment | EC | gene rule | PMID
ATP synthase (four protons for one ATP) | ADP [cytosol] + 4 H+ [extracellular space] + phosphate [cytosol] -> ATP [cytosol] + H2O [cytosol] + 3 H+ [cytosol] | several | 3.6.3.14 | SQ9_RS15310 and unknown gene and SQ9_RS15290 and SQ9_RS15295 and unknown genes and SQ9_RS15305 and SQ9_RS15300 and unknown gene | -
cytochrome oxidase bd (ubiquinol-8: 2 protons) | 2 H+ [cytosol] + 0.5 O2 [cytosol] + Ubiquinol-8 [cytosol] -> H2O [cytosol] + 2 H+ [extracellular space] + Ubiquinone-8 [cytosol] | several | 1.10.3.14 | 1157401.3.2037.peg or 1157401.3.2038_17.peg | -
frdo | Reduced ferredoxin + NADP+ -> Oxidized ferredoxin + H+ + NADPH | cytosol | 1.18.1.2 | - | -
hydrogenase (ubiquinone-8: 2 protons) | Hydrogen [cytosol] + 2 H+ [cytosol] + Ubiquinone-8 [cytosol] -> 2 H+ [extracellular space] + Ubiquinol-8 [cytosol] | several | 1.12.99.6 | unknown gene and SQ9_RS13075 and unknown genes | -
NADH dehydrogenase (ubiquinone-8 ) | H+ + NADH + Ubiquinone-8 -> NAD+ + Ubiquinol-8 | cytosol | 1.6.5.3 | SQ9_RS13045 or SQ9_RS20135 | -
cytochrome oxidase bd (menaquinol-8: 2 protons) | 2 H+ [cytosol] + Menaquinol 8 [cytosol] + 0.5 O2 [cytosol] -> H2O [cytosol] + 2 H+ [extracellular space] + Menaquinone 8 [cytosol] | several | 1.10.3.12 | 1157401.3.2037.peg or 1157401.3.2038_17.peg | -
NADH dehydrogenase (menaquinone-8 & 0 protons) | H+ + Menaquinone 8 + NADH -> Menaquinol 8 + NAD+ | cytosol | 1.6.5.3 | SQ9_RS20135 or SQ9_RS13045 | -
Trimethylamine N-oxide reductase (menaquinol 8) | H+ + Menaquinol 8 + Trimethylamine N-oxide -> H2O + Menaquinone 8 + trimethylamine | cytosol | 1.6.6.9 | - | -
bio1 | 0.0079397 10-Formyltetrahydrofolate + 0.0079397 2-Demethylmenaquinone 8 + 0.0079397 5-Methyltetrahydrofolate + 0.0079397 acyl carrier protein + 0.0018061 Peptidoglycan polymer (n subunits) + 0.0079397 Adenosylcobalamin + 0.0018061 Anteisoheptadecanoyllipoteichoic acid (n=24), linked, unsubstituted + 0.0018061 Anteisoheptadecanoyllipoteichoic acid (n=24), linked, N-acetyl-D-glucosamine + 0.0018061 Anteisoheptadecanoyllipoteichoic acid (n=24), linked, D-alanine substituted + 0.0018061 Anteisoheptadecanoyllipoteichoic acid (n=24), linked, glucose substituted + 0.26756 L-alanine + 0.0079397 S-Adenosyl-L-methionine + 0.1934 L-arginine + 0.14833 L-asparagine + 0.14833 L-aspartate + 41.2914 ATP + 0.0079397 calcium(2+) + 0.0079397 Chloride + 0.0085871 cardiolipin (tetraoctadecanoyl, n-C18:0) + 0.0085871 cardiolipin (14-methyl-hexadecanoyl, anteiso-C17) + 0.0085871 cardiolipin (15-methyl-hexadecanoyl, iso-C17) + 0.0079397 CoA + 0.0079397 Co2+ + 0.026124 CTP + 0.0079397 Cu2+ + 0.056954 L-cysteine + 0.016825 dATP + 0.010052 dCTP + 0.010052 dGTP + DNA replication + 0.016825 dTTP + 0.0079397 FAD + 0.0079397 Fe2+ + 0.0079397 Fe3+ + 0.261 L-glutamine + 0.261 L-glutamate + 0.40933 Glycine + 0.0018061 glycerol teichoic acid (n=45), linked, unsubstituted + 0.0018061 glycerol teichoic acid (n=45), linked, D-ala substituted + 0.0018061 glycerol teichoic acid (n=45), linked, glucose substituted + 0.0079397 Reduced glutathione + 0.042403 GTP + 41.257 H+ + 0.081948 L-histidine + 0.0018061 Isoheptadecanoyllipoteichoic acid (n=24), linked, unsubstituted + 0.0018061 Isoheptadecanoyllipoteichoic acid (n=24), linked, N-acetyl-D-glucosamine + 0.0018061 Isoheptadecanoyllipoteichoic acid (n=24), linked, D-alanine substituted + 0.0018061 Isoheptadecanoyllipoteichoic acid (n=24), linked, glucose substituted + 0.27043 L-isoleucine + 0.0079397 potassium + 0.34746 L-leucine + 0.3237 L-lysine + 0.1135 L-methionine + 0.0079397 magnesium + 0.0079397 Mn2+ + 0.0079397 Menaquinone 8 + 0.0079397 NAD+ + 0.0079397 NADP+ + 0.0085871 phosphatidylethanolamine (dioctadecanoyl, n-C18:0) + 0.0085871 Phosphatidylethanolamine (14-methyl-hexadecanoyl, anteiso-C17) + 0.0085871 Phosphatidylethanolamine (15-methyl-hexadecanoyl, iso-C17) + 0.0085871 Phosphatidylglycerol (dioctadecanoyl, n-C18:0) + 0.0085871 Phosphatidylglycerol (14-methyl-hexadecanoyl, anteiso-C17) + 0.0085871 Phosphatidylglycerol (15-methyl-hexadecanoyl, iso-C17) + 0.17619 L-phenylalanine + 0.0079397 Protoheme + 0.16103 L-proline + Protein biosynthesis + 0.0079397 Putrescine + 0.0079397 Pyridoxal 5-phosphate + 0.0079397 Ubiquinone-8 + 0.0079397 Riboflavin + RNA transcription + 0.21675 L-serine + 0.0079397 Siroheme + 0.0079397 sulfate + 0.0079397 Spermidine + 0.0018061 Stearoyllipoteichoic acid (n=24), linked, unsubstituted + 0.0018061 Stearoyllipoteichoic acid (n=24), linked, N-acetyl-D-glucosamine + 0.0018061 Stearoyllipoteichoic acid (n=24), linked, D-alanine substituted + 0.0018061 Stearoyllipoteichoic acid (n=24), linked, glucose substituted + 0.0018061 minor teichoic acid (acetylgalactosamine glucose phosphate, n=30) + 0.0079397 5,6,7,8-Tetrahydrofolate + 0.0079397 Thiamine diphosphate + 0.18684 L-threonine + 0.054496 L-tryptophan + 0.11104 L-tyrosine + 0.0018061 Undecaprenyl diphosphate + 0.028225 UTP + 0.30772 L-valine + 0.0079397 Zinc -> 0.0072242 Peptidoglycan polymer (n-1 subunits) + 41.257 ADP + 0.0079397 apoprotein + Produced biomass + 0.0079397 Cobinamide + 0.0079397 5,6-Dimethylbenzimidazole + 45.354 H2O + 41.2491 phosphate + 0.1849 Diphosphate | cytosol | - | - | -
NADH dehydrogenase (demethylmenaquinone-8 & 0 protons) | 2-Demethylmenaquinone 8 + H+ + NADH -> 2-Demethylmenaquinol 8 + NAD+ | cytosol | 1.6.5.3 | SQ9_RS13045 or SQ9_RS20135 | -
Trimethylamine N-oxide reductase (demethylmenaquinol 8) | 2-Demethylmenaquinol 8 + H+ + Trimethylamine N-oxide -> 2-Demethylmenaquinone 8 + H2O + trimethylamine | cytosol | 1.6.6.9 | - | -